One subsystem of AGORA2 Helicobacter pylori HP250ASii, a genome-scale metabolic model of Helicobacter pylori HP250ASii, version 2.01: 7 reactions and 8 genes.
Reactions are grouped by the subsystem they have in other AGORA2 strains.

reaction | equation | compartment | EC | gene rule | PMID
glutamate racemase | D-Glutamate ⇌ L-glutamate | cytoplasm | 5.1.1.3 | 1159070.3.961.peg | -
ATP:L-glutamate 1-phosphotransferase | ATP + L-glutamate + proton ⇌ ADP + L-Glutamyl 1-phosphate | cytoplasm | - | HMPREF1442_RS09310 or WP_000879978.1 | -
Glutamine Synthetase | ATP + L-glutamate + Ammonium → ADP + L-glutamine + proton + hydrogenphosphate | cytoplasm | 6.3.1.2 | 1159070.3.142_18.peg | -
Glutamate Decarboxylase | L-glutamate + proton → 4-Aminobutanoate + Carbon dioxide | cytoplasm | 4.1.1.15 | HMPREF1442_RS09630 or WP_001949206.1 | -
glutamate dehydrogenase (NADP) | L-glutamate + Water + Nicotinamide adenine dinucleotide phosphate ⇌ 2-Oxoglutarate + proton + Nicotinamide adenine dinucleotide phosphate - reduced + Ammonium | cytoplasm | 1.4.1.4 | 1159070.3.426_8.peg | -
1-pyrroline-5-carboxylate dehydrogenase | 1-Pyrroline-5-carboxylate + 2 Water + Nicotinamide adenine dinucleotide → L-glutamate + proton + Nicotinamide adenine dinucleotide - reduced | cytoplasm | 1.5.1.12 | HMPREF1442_RS07430 | -
1-pyrroline-5-carboxylate dehydrogenase | L-Glutamate 5-semialdehyde + Water + Nicotinamide adenine dinucleotide → L-glutamate + 2 proton + Nicotinamide adenine dinucleotide - reduced | cytoplasm | 1.5.1.12 | HMPREF1442_RS07430 | -

Genes: HMPREF1442_RS09310, WP_000879978.1, 1159070.3.142_18.peg, HMPREF1442_RS09630, WP_001949206.1, 1159070.3.426_8.peg, 1159070.3.961.peg, HMPREF1442_RS07430

Subsystem: Glutamate metabolism